Reactions with no subsystem in an organism or community that the file does not name (part 5 of 6)
Subsystem of c4_model (lisa-schoenherr/Analysis_C7_maize_syncom), a genome-scale metabolic model of an organism or community that the file does not name. It holds 1294 reactions.

reaction | equation | compartment | EC | gene rule | PMID
[M]_RXN_15130_p: RXN-15130:Cystathionine γ-lyase | C7H14N2O4S1 + H2O1 => H4N1 + C3H7N1O2S1 + C4H5O3 | compartment p | - | - | -
[M]_CYSPH_RXN_p: CYSPH-RXN:NIL | C3H7N1O2S1 + C4H8N1O6P1 => C7H14N2O4S1 + HO4P | compartment p | - | - | -
[M]_CYSTATHIONINE_BETA_LYASE_RXN_p: CYSTATHIONINE-BETA-LYASE-RXN:Cystathionine β-lyase | C7H14N2O4S1 + H2O1 => H4N1 + C4H9N1O2S1 + C3H3O3 | compartment p | - | - | -
[M]_HOMOCYSMETB12_RXN_p: HOMOCYSMETB12-RXN:5-methyltetrahydrofolate--homocysteine S-methyltransferase | C4H9N1O2S1 + C20H23N7O6 => C19H21N7O6 + C5H11N1O2S1 | compartment p | - | - | -
[M]_ACETOLACTSYN_RXN_p: ACETOLACTSYN-RXN:Acetolactate synthase | H1 + 2 C3H3O3 => C5H7O4 + C1O2 | compartment p | - | - | -
[M]_ACETOLACTREDUCTOISOM_RXN_p: ACETOLACTREDUCTOISOM-RXN:Ketol-acid reductoisomerase | C5H7O4 + H1 + C21H26N7O17P3 => C21H25N7O17P3 + C5H9O4 | compartment p | - | - | -
[M]_DIHYDROXYISOVALDEHYDRAT_RXN_p: DIHYDROXYISOVALDEHYDRAT-RXN:Dihydroxy-acid dehydratase | C5H9O4 => C5H7O3 + H2O1 | compartment p | - | - | -
[M]_PHOSPHATIDATE_PHOSPHATASE_RXN_p: PHOSPHATIDATE-PHOSPHATASE-RXN:Phosphatidate phosphatase | H2O1 + C35H67O8P => HO4P + C35H68O5 | compartment p | - | - | -
[M]_DIACYLGLYCEROL_O_ACYLTRANSFERASE_RXN_p: DIACYLGLYCEROL-O-ACYLTRANSFERASE-RXN:diacylglycerol acyltransferase | C35H68O5 + [M]_Long_Chain_Acyl_CoAs => C51H98O6 + 4 H1 + C21H32N7O16P3S1 | compartment p | - | - | -
[M]_RXN_9623_p: RXN-9623: | 3.45 H1 + C21H32N7O16P3S1 + [M]_Fatty_Acids + C10H12N5O13P3 => C10H12N5O7P1 + [M]_Long_Chain_Acyl_CoAs + H1O7P2 | compartment p | - | - | -
[M]_N_ACETYLGLUTPREDUCT_RXN_p: N-ACETYLGLUTPREDUCT-RXN:N-acetyl-γ-glutamyl-phosphate reductase | H1 + C7H9N1O8P1 + C21H26N7O17P3 => C21H25N7O17P3 + HO4P + C7H10N1O4 | compartment p | - | - | -
[M]_SUPEROX_DISMUT_RXN_p: SUPEROX-DISMUT-RXN:Superoxide dismutase | 2 H1 + 2 O2 => O2 + H2O2 | compartment p | - | - | -
[M]_RXN_9651_p: RXN-9651:3-oxoacyl-[acyl-carrier protein] synthase | C24H33N7O19P3S1 + C8H15OX + H1 => C10H17O2X + C21H32N7O16P3S1 + C1O2 | compartment p | - | - | -
[M]_RXN_9535_p: RXN-9535:3-oxoacyl-[acyl-carrier protein] synthase | C3H2O3X + H1 + C12H23OX => C14H25O2X + HX + C1O2 | compartment p | - | - | -
[M]_RXN_7676_p: RXN-7676:Chlorophyllide-a oxygenase | H1 + O2 + C35H34N4O5MG1 + C21H26N7O17P3 => C21H25N7O17P3 + H2O1 + C35H34N4O6MG1 | compartment p | - | - | -
[M]_PGPPHOSPHA_RXN_p: PGPPHOSPHA-RXN:Phosphatidylglycerophosphate phosphatase | H2O1 + C38H73O13P2 => 0.03 H1 + C38H74O10P + HO4P | compartment p | - | - | -
[M]_RXN_9648_p: RXN-9648:3-oxoacyl-[acyl-carrier protein] synthase | H1 + C4H7OX + C24H33N7O19P3S1 => C6H9O2X + C1O2 + C21H32N7O16P3S1 | compartment p | - | - | -
[M]_RXN_9539_p: RXN-9539:3-oxoacyl-[acyl-carrier protein] synthase | C14H27OX + H1 + C3H2O3X => C1O2 + HX + C16H29O2X | compartment p | - | - | -
[M]_NADPHoxp_tx: NADPHoxp_tx | H1 + 0.5 O2 + C21H26N7O17P3 => C21H25N7O17P3 + H2O1 | compartment p | - | - | -
[M]_RXN_9548_p: RXN-9548:stearoyl ACP hydrolase | H2O1 + [M]_Stearoyl_ACPs => H1 + HX + C18H35O2 | compartment p | - | - | -
[M]_CARBOXYCYCLOHEXADIENYL_DEHYDRATASE_RXN_p: CARBOXYCYCLOHEXADIENYL-DEHYDRATASE-RXN:Carboxycyclohexadienyl dehydratase | C10H12N1O5 + H1 => C9H11N1O2 + H2O1 + C1O2 | compartment p | - | - | -
[M]_hexadecenoate_biosynthesis_p: hexadecenoate_biosynthesis | H2O1 + [M]_Palmitoleoyl_ACP => H1 + HX + C16H29O2 | compartment p | - | - | -
[M]_SULFITE_REDUCTASE_FERREDOXIN_RXN_p: SULFITE-REDUCTASE-FERREDOXIN-RXN:Sulfite reductase (ferredoxin) | 6 X + 6.83 H1 + O3S1 => 3 H2O1 + 6 X + H1S | compartment p | - | - | -
[M]_hexadecadienoate_biosynthesis_p: hexadecadienoate biosynthesis | [M]_hexadecadienoate_ACP + H2O1 => H1 + HX + C16H27O2 | compartment p | - | - | -
[M]_CDPDIGLYSYN_RXN_p: CDPDIGLYSYN-RXN:phosphatidate cytidylyltransferase | 0.34 H1 + C35H67O8P + C9H12N3O14P3 => C44H79N3O15P2 + H1O7P2 | compartment p | - | - | -
[M]_PHOSPHAGLYPSYN_RXN_p: PHOSPHAGLYPSYN-RXN:Phosphatidylglycerol phosphate synthase | C3H7O6P1 + C44H79N3O15P2 => C9H12N3O8P + 0.97 H1 + C38H73O13P2 | compartment p | - | - | -
[M]_RXN_9632_p: RXN-9632:3-ketoacyl-[acp] synthase | C16H31OX + C24H33N7O19P3S1 + H1 => C1O2 + [M]_3_oxo_stearoyl_ACPs + C21H32N7O16P3S1 | compartment p | - | - | -
[M]_RXN_9633_p: RXN-9633:3-oxoacyl-[acyl-carrier-protein] reductase | H1 + [M]_3_oxo_stearoyl_ACPs + C21H26N7O17P3 => C21H25N7O17P3 + [M]_R_3_hydroxystearoyl_ACPs | compartment p | - | - | -
[M]_RXN_9634_p: RXN-9634:3-hydroxyacyl-[acyl-carrier-protein] dehydratase | [M]_R_3_hydroxystearoyl_ACPs => [M]_Octadec_2_enoyl_ACPs + H2O1 | compartment p | - | - | -
[M]_RXN_9635_p: RXN-9635:Octadec-2-enoyl-ACP reductase [NADH] | H1 + [M]_Octadec_2_enoyl_ACPs + C21H27N7O14P2 => H2O1 + C21H26N7O14P2 + [M]_Stearoyl_ACPs | compartment p | - | - | -
[M]_RXN_7903_p: RXN-7903:stearoyl-ACP desaturase | [M]_Stearoyl_ACPs + 2 X => 2 X + [M]_Oleoyl_ACPs | compartment p | - | - | -
[M]_3.1.2.14_RXN_p: 3.1.2.14-RXN:Oleoyl-ACP hydrolase | [M]_Oleoyl_ACPs + H2O1 => H1 + HX + C18H33O2 | compartment p | - | - | -
[M]_RXN1G_368_p: RXN1G-368:3-ketoacyl-[acp] synthase | H1 + C24H33N7O19P3S1 + [M]_Stearoyl_ACPs => [M]_3_oxo_arachidoyl_ACPs + C21H32N7O16P3S1 + C1O2 | compartment p | - | - | -
[M]_RXN1G_349_p: RXN1G-349:3-oxoacyl-[acyl-carrier-protein] reductase | [M]_3_oxo_arachidoyl_ACPs + H1 + C21H26N7O17P3 => C21H25N7O17P3 + [M]_R_3_hydroxyarachidoyl_ACPs | compartment p | - | - | -
[M]_RXN1G_320_p: RXN1G-320:3-hydroxyacyl-[acyl-carrier-protein] dehydratase | [M]_R_3_hydroxyarachidoyl_ACPs => [M]_trans_delta2_arachidoyl_ACPs + H2O1 | compartment p | - | - | -
[M]_hexadecatrienoate_biosynthesis_p: hexadecatrienoate biosynthesis | H2O1 + [M]_hexadecatrienoate_ACP => H1 + HX + C16H25O2 | compartment p | - | - | -
[M]_RXN1G_395_p: RXN1G-395:Trans-delta-2-arachidoyl ACP reductase [NADH] | H1 + C21H27N7O14P2 + [M]_trans_delta2_arachidoyl_ACPs => H2O1 + C21H26N7O14P2 + [M]_Arachidoyl_ACPs | compartment p | - | - | -
[M]_RXN1G_445_p: RXN1G-445:3-ketoacyl-[acp] synthase | H1 + [M]_Arachidoyl_ACPs + C24H33N7O19P3S1 => C1O2 + [M]_3_oxo_behenoyl_ACPs + C21H32N7O16P3S1 | compartment p | - | - | -
[M]_RXN1G_469_p: RXN1G-469:3-oxoacyl-[acyl-carrier-protein] reductase | [M]_3_oxo_behenoyl_ACPs + H1 + C21H26N7O17P3 => [M]_R_3_hydroxybehenoyl_ACPs + C21H25N7O17P3 | compartment p | - | - | -
[M]_RXN1G_363_p: RXN1G-363:3-hydroxyacyl-[acyl-carrier-protein] dehydratase | [M]_R_3_hydroxybehenoyl_ACPs => [M]_trans_delta2_behenoyl_ACPs + H2O1 | compartment p | - | - | -
[M]_Octadecadienoyl_ACP_hydrolase_p: Octadecadienoyl-ACP hydrolase | [M]_Octadecadienoyl_ACP + H2O1 => H1 + HX + C18H31O2 | compartment p | - | - | -
[M]_RXN1G_488_p: RXN1G-488:Trans-delta-2-behenoyl ACP reductase [NADH] | [M]_trans_delta2_behenoyl_ACPs + H1 + C21H27N7O14P2 => H2O1 + C21H26N7O14P2 + [M]_Behenoyl_ACPs | compartment p | - | - | -
[M]_docosanoate_biosynthesis_p: docosanoate biosynthesis | H2O1 + [M]_Behenoyl_ACPs => C22H43O2 + H1 + HX | compartment p | - | - | -
[M]_RXN_1223_p: RXN-1223:UDP-sulfoquinovose synthase | C15H22N2O17P2 + O3S1 + H1 => H2O1 + C15H20N2O19P2S | compartment p | - | - | -
[M]_RXN_1224_p: RXN-1224:UDP-sulfoquinovose synthase | C35H68O5 + C15H20N2O19P2S => C9H11N2O12P2 + H1 + [M]_SULFOQUINOVOSYLDIACYLGLYCEROL | compartment p | - | - | -
[M]_Octadecatrienoyl_ACP_hydrolase_p: Octadecatrienoyl-ACP hydrolase | [M]_Octadecatrienoyl_ACP + H2O1 => H1 + HX + C18H29O2 | compartment p | - | - | -
[M]_arachidate_biosynthesis_p: arachidate biosynthesis | H2O1 + [M]_Arachidoyl_ACPs => H1 + HX + C20H39O2 | compartment p | - | - | -
[M]_gadoleic_acid_biosynthesis_p: gadoleic acid biosynthesis | H2O1 + [M]_Eicosenoyl_ACP => H1 + HX + C20H37O2 | compartment p | - | - | -
[M]_Arachidoyl_ACP_desaturase_p: Arachidoyl-ACP desaturase | 2 X + [M]_Arachidoyl_ACPs => 2 X + [M]_Eicosenoyl_ACP | compartment p | - | - | -
[M]_Oleoyl_ACP_desaturase_p: Oleoyl-ACP desaturase | [M]_Oleoyl_ACPs + 2 X => [M]_Octadecadienoyl_ACP + 2 X | compartment p | - | - | -
[M]_Octadecadienoyl_ACP_desaturase_p: Octadecadienoyl-ACP desaturase | [M]_Octadecadienoyl_ACP + 2 X => [M]_Octadecatrienoyl_ACP + 2 X | compartment p | - | - | -
[M]_RXN0_2382_p: RXN0-2382:NIL | C8H7N + C3H7N1O3 => C11H12N2O2 + H2O1 | compartment p | - | - | -
[M]_DIAMINOPIMEPIM_RXN_p: DIAMINOPIMEPIM-RXN:Diaminopimelate epimerase | C7H14N2O4 ([M]_LL_DIAMINOPIMELATE_p) => C7H14N2O4 ([M]_MESO_DIAMINOPIMELATE_p) | compartment p | - | - | -
[M]_RIBULP3EPIM_RXN_p: RIBULP3EPIM-RXN:ribulose phosphate 3-epimerase | C5H9O8P1 ([M]_RIBULOSE_5P_p) <=> C5H9O8P1 ([M]_XYLULOSE_5_PHOSPHATE_p) | compartment p | - | - | -
[M]_PHOSPHORIBULOKINASE_RXN_p: PHOSPHORIBULOKINASE-RXN:Phosphoribulokinase | C5H9O8P1 + C10H12N5O13P3 => C5H8O11P2 + 0.9 H1 + C10H12N5O10P2 | compartment p | - | - | -
[M]_RXN_961_p: RXN-961:NIL | O2 + C5H8O11P2 => 2 H1 + C2H2O6P1 + C3H4O7P1 | compartment p | - | - | -
[M]_3PGAREARR_RXN_p: 3PGAREARR-RXN:Phosphoglycerate mutase | C3H4O7P1 ([M]_G3P_p) <=> C3H4O7P1 ([M]_2_PG_p) | compartment p | - | - | -
[M]_RIB5PISOM_RXN_p: RIB5PISOM-RXN:Ribose 5-phosphate epimerase | C5H9O8P <=> C5H9O8P1 | compartment p | - | - | -
[M]_CDPREDUCT_RXN_p: CDPREDUCT-RXN:NIL | [M]_Red_Thioredoxin + C9H12N3O11P2 => H2O1 + [M]_Ox_Thioredoxin + C9H12N3O10P2 | compartment p | - | - | -
[M]_IMIDPHOSDEHYD_RXN_p: IMIDPHOSDEHYD-RXN:Imidazoleglycerol-phosphate dehydratase | C6H9N2O6P1 => C6H7N2O5P1 + H2O1 | compartment p | - | - | -
[M]_Mehler_Reaction_p: Mehler Reaction p | O2 ([M]_OXYGEN_MOLECULE_p) + X ([M]_Reduced_ferredoxins_p) => X ([M]_Oxidized_ferredoxins_p) + O2 ([M]_SUPER_OXIDE_p) | compartment p | - | - | -
[M]_palmitoyl_ACP_desaturase_p: palmitoyl-ACP desaturase | C16H31OX + 2 X => [M]_Palmitoleoyl_ACP + 2 X | compartment p | - | - | -
[M]_palmitoleoyl_ACP_desaturase_p: palmitoleoyl-ACP desaturase | [M]_Palmitoleoyl_ACP + 2 X => 2 X + [M]_hexadecadienoate_ACP | compartment p | - | - | -
[M]_hexadecadienoate_ACP_desaturase_p: hexadecadienoate ACP desaturase | [M]_hexadecadienoate_ACP + 2 X => [M]_hexadecatrienoate_ACP + 2 X | compartment p | - | - | -
[M]_THREDEHYD_RXN_p: THREDEHYD-RXN:Threonine dehydratase | C4H9N1O3 => C4H5O3 + H4N1 | compartment p | - | - | -
[M]_SHIKIMATE_KINASE_RXN_p: SHIKIMATE-KINASE-RXN:shikimate-kinase | C7H9O5 + C10H12N5O13P3 => C7H8O8P1 + 0.9 H1 + C10H12N5O10P2 | compartment p | - | - | -
[M]_2.5.1.19_RXN_p: 2.5.1.19-RXN:NIL | C3H2O6P1 + C7H8O8P1 => HO4P + C10H9O10P1 | compartment p | - | - | -
[M]_CHORISMATE_SYNTHASE_RXN_p: CHORISMATE-SYNTHASE-RXN:Chorismate synthase | C10H9O10P1 => HO4P + C10H8O6 | compartment p | - | - | -
[M]_CHORISMATEMUT_RXN_p: CHORISMATEMUT-RXN:Chorismate mutase | C10H8O6 ([M]_CHORISMATE_p) => C10H8O6 ([M]_PREPHENATE_p) | compartment p | - | - | -
[M]_RXN_9533_p: RXN-9533:3-hydroxyoctanoyl-[acyl-carrier protein] dehydratase | C12H23O2X => H2O1 + C12H21OX | compartment p | - | - | -
[M]_RXN_9537_p: RXN-9537:3-hydroxyoctanoyl-[acyl-carrier protein] dehydratase | C14H27O2X => H2O1 + C14H25OX | compartment p | - | - | -
[M]_GLY3KIN_RXN_p: GLY3KIN-RXN:Glycerate kinase | C3H5O4 + C10H12N5O13P3 => 0.9 H1 + C3H4O7P1 + C10H12N5O10P2 | compartment p | - | - | -
[M]_ATPPHOSPHORIBOSYLTRANS_RXN_p: ATPPHOSPHORIBOSYLTRANS-RXN:NIL | C5H8O14P3 + C10H12N5O13P3 => 0.75 H1 + C15H19N5O20P4 + H1O7P2 | compartment p | - | - | -
[M]_1_ACYLGLYCEROL_3_P_ACYLTRANSFER_RXN_p: 1-ACYLGLYCEROL-3-P-ACYLTRANSFER-RXN:1-acylglycerol-3-phosphate O-acyltransferase | C19H37O7P + [M]_Fatty_acyl_ACP => C35H67O8P + HX | compartment p | - | - | -
[B]_RXN_1381_p: RXN-1381:NIL | [B]_Fatty_acyl_ACP + C3H7O6P1 => HX + C19H37O7P | compartment p | - | - | -
[B]_MALONYL_COA_ACP_TRANSACYL_RXN_p: MALONYL-COA-ACP-TRANSACYL-RXN:[Acyl-carrier protein] S-malonyltransferase | C24H33N7O19P3S1 + HX => C21H32N7O16P3S1 + C3H2O3X | compartment p | - | - | -
[B]_PYRUVDEH_RXN_p: PYRUVDEH-RXN:NIL | C3H3O3 + C21H26N7O14P2 + C21H32N7O16P3S1 => C21H27N7O14P2 + C23H34N7O17P3S1 + C1O2 | compartment p | - | - | -
[B]_2_ISOPROPYLMALATESYN_RXN_p: 2-ISOPROPYLMALATESYN-RXN:NIL | H2O1 + C5H7O3 + C23H34N7O17P3S1 => H1 + C7H10O5 + C21H32N7O16P3S1 | compartment p | - | - | -
[B]_3_ISOPROPYLMALISOM_RXN_p: 3-ISOPROPYLMALISOM-RXN:NIL | C7H10O5 => C7H8O4 + H2O1 | compartment p | - | - | -
[B]_RXN_8991_p: RXN-8991:NIL | H2O1 + C7H8O4 => C7H10O5 | compartment p | - | - | -
[B]_3_ISOPROPYLMALDEHYDROG_RXN_p: 3-ISOPROPYLMALDEHYDROG-RXN:3-isopropylmalate dehydrogenase | C21H26N7O14P2 + C7H10O5 => C7H8O5 + H1 + C21H27N7O14P2 | compartment p | - | - | -
[B]_RXN_7800_p: RXN-7800:NIL | H1 + C7H8O5 => C1O2 + C6H9O3 | compartment p | - | - | -
[B]_BRANCHED_CHAINAMINOTRANSFERLEU_RXN_p: BRANCHED-CHAINAMINOTRANSFERLEU-RXN:Branched-chain amino acid aminotransferase | C6H13N1O2 + C5H4O5 <=> C5H8N1O4 + C6H9O3 | compartment p | - | - | -
[B]_PSERTRANSAM_RXN_p: PSERTRANSAM-RXN:Phosphoserine aminotransferase | C5H8N1O4 + C3H2O7P1 <=> C3H6N1O6P1 + C5H4O5 | compartment p | - | - | -
[B]_BRANCHED_CHAINAMINOTRANSFERILEU_RXN_p: BRANCHED-CHAINAMINOTRANSFERILEU-RXN:Branched-chain amino acid aminotransferase | C6H13N1O2 + C5H4O5 <=> C5H8N1O4 + C6H9O3 | compartment p | - | - | -
[B]_PREPHENATE_TRANSAMINE_RXN_p: PREPHENATE-TRANSAMINE-RXN:glutamate-prephenate aminotransferase | C10H8O6 + C5H8N1O4 => C5H4O5 + C10H12N1O5 | compartment p | - | - | -
[B]_ASPAMINOTRANS_RXN_p: ASPAMINOTRANS-RXN:Aspartate aminotransferase | C4H6N1O4 + C5H4O5 <=> C4H2O5 + C5H8N1O4 | compartment p | - | - | -
[B]_ANTHRANSYN_RXN_p: ANTHRANSYN-RXN:Anthranilate synthase | C10H8O6 + C5H10N2O3 <=> H1 + C7H6NO2 + C3H3O3 + C5H8N1O4 | compartment p | - | - | -
[B]_PRTRANS_RXN_p: PRTRANS-RXN:Anthranilate phosphoribosyltransferase | C12H13N1O9P1 + 0.65 H1 + H1O7P2 <=> C7H6NO2 + C5H8O14P3 | compartment p | - | - | -
[B]_PRPPAMIDOTRANS_RXN_p: PRPPAMIDOTRANS-RXN:Amidophosphoribosyltransferase | H2O1 + C5H10N2O3 + C5H8O14P3 => 2.15 H1 + C5H8N1O4 + C5H9NO7P + H1O7P2 | compartment p | - | - | -
[B]_GLYRIBONUCSYN_RXN_p: GLYRIBONUCSYN-RXN:Phosphoribosylamine--glycine ligase | C2H5N1O2 + C5H9NO7P + C10H12N5O13P3 => 0.82 H1 + HO4P + C7H13N2O8P + C10H12N5O10P2 | compartment p | - | - | -
[B]_GART_RXN_p: GART-RXN:Phosphoribosylglycinamide formyltransferase | C20H21N7O7 + 0.42 H1 + C7H13N2O8P => C19H21N7O6 + C8H13N2O9P | compartment p | - | - | -
[B]_FGAMSYN_RXN_p: FGAMSYN-RXN:phosphoribosylformylglycinamidine synthetase | C8H13N2O9P + H2O1 + C5H10N2O3 + C10H12N5O13P3 => 1.7 H1 + HO4P + C5H8N1O4 + C10H12N5O10P2 + C8H14N3O8P | compartment p | - | - | -
[B]_AIRS_RXN_p: AIRS-RXN:NIL | C10H12N5O13P3 + C8H14N3O8P => 0.64 H1 + HO4P + C10H12N5O10P2 + C8H12N3O7P | compartment p | - | - | -
[B]_AIRCARBOXY_RXN_p: AIRCARBOXY-RXN:Phosphoribosylaminoimidazole carboxylase | C1H1O3 + C8H12N3O7P => 0.34 H1 + H2O1 + C9H11N3O9P | compartment p | - | - | -
[B]_SAICARSYN_RXN_p: SAICARSYN-RXN:Phosphoribosylaminoimidazole-succinocarboxamide synthetase | C4H6N1O4 + C9H11N3O9P + C10H12N5O13P3 => 1.02 H1 + HO4P + C13H15N4O12P + C10H12N5O10P2 | compartment p | - | - | -
[B]_CDPKIN_RXN_p: CDPKIN-RXN:NIL | C10H12N5O10P2 + C9H12N3O14P3 <=> 0.1 H1 + C9H12N3O11P2 + C10H12N5O13P3 | compartment p | - | - | -
[B]_ACETYLGLUTKIN_RXN_p: ACETYLGLUTKIN-RXN:Acetylglutamate kinase | C7H9N1O5 + 0.1 H1 + C10H12N5O13P3 => C7H9N1O8P1 + C10H12N5O10P2 | compartment p | - | - | -
[B]_ADPREDUCT_RXN_p: ADPREDUCT-RXN:NIL | 0.01 H1 + [B]_Red_Thioredoxin + C10H12N5O10P2 => [B]_Ox_Thioredoxin + H2O1 + C10H12N5O9P2 | compartment p | - | - | -
[B]_DADPKIN_RXN_p: DADPKIN-RXN:NIL | 0.1 H1 + C10H12N5O9P2 + C10H12N5O13P3 => C10H12N5O10P2 + C10H12N5O12P3 | compartment p | - | - | -
[B]_PEPDEPHOS_RXN_p: PEPDEPHOS-RXN:Pyruvate kinase | C3H2O6P1 + 0.9 H1 + C10H12N5O10P2 => C3H3O3 + C10H12N5O13P3 | compartment p | - | - | -
[B]_GLUC1PADENYLTRANS_RXN_p: GLUC1PADENYLTRANS-RXN:Glucose-1-phosphate adenylyltransferase | 0.45 H1 + C6H11O9P1 + C10H12N5O13P3 => C16H23N5O15P2 + H1O7P2 | compartment p | - | - | -
[B]_GLYCOGENSYN_RXN_p: GLYCOGENSYN-RXN:Starch (bacterial glycogen) synthase | C16H23N5O15P2 => C6H10O5 + 0.8 H1 + C10H12N5O10P2 | compartment p | - | - | -
[B]_ADENYL_KIN_RXN_p: ADENYL-KIN-RXN:Adenylate kinase | C10H12N5O7P1 + 0.3 H1 + C10H12N5O13P3 <=> 2 C10H12N5O10P2 | compartment p | - | - | -
[B]_GDPKIN_RXN_p: GDPKIN-RXN:NIL | 0.4 H1 + C10H12N5O11P2 + C10H12N5O13P3 <=> C10H12N5O14P3 + C10H12N5O10P2 | compartment p | - | - | -
[B]_UDPKIN_RXN_p: UDPKIN-RXN:NIL | 0.73 H1 + C10H12N5O13P3 + C9H11N2O12P2 <=> C9H12N2O15P3 + C10H12N5O10P2 | compartment p | - | - | -
[B]_PHOSGLYPHOS_RXN_p: PHOSGLYPHOS-RXN:Phosphoglycerate kinase | 0.1 H1 + C3H4O7P1 + C10H12N5O13P3 <=> C3H4O10P2 + C10H12N5O10P2 | compartment p | - | - | -
[B]_1.2.1.13_RXN_p: 1.2.1.13-RXN:Glyceraldehyde-3-phosphate dehydrogenase (NADP+) (phosphorylating) | H1 + C3H4O10P2 + C21H26N7O17P3 => C3H5O6P1 + C21H25N7O17P3 + HO4P | compartment p | - | - | -
[B]_F16ALDOLASE_RXN_p: F16ALDOLASE-RXN:Fructose-bisphosphate aldolase | C6H10O12P2 <=> C3H5O6P1 + C3H5O6P1 | compartment p | - | - | -
[B]_TRIOSEPISOMERIZATION_RXN_p: TRIOSEPISOMERIZATION-RXN:Triosephosphate isomerase | C3H5O6P1 ([B]_GAP_p) <=> C3H5O6P1 ([B]_DIHYDROXY_ACETONE_PHOSPHATE_p) | compartment p | - | - | -
[B]_SEDOBISALDOL_RXN_p: SEDOBISALDOL-RXN:NIL | C4H7O7P1 + C3H5O6P1 => C7H12O13P2 | compartment p | - | - | -
[B]_SEDOHEPTULOSE_BISPHOSPHATASE_RXN_p: SEDOHEPTULOSE-BISPHOSPHATASE-RXN:Sedoheptulose-bisphosphatase | H2O1 + C7H12O13P2 => HO4P + C7H13O10P1 | compartment p | - | - | -
[B]_1TRANSKETO_RXN_p: 1TRANSKETO-RXN:Transketolase | C3H5O6P1 + C7H13O10P1 <=> C5H9O8P1 + C5H9O8P | compartment p | - | - | -
[B]_PRPPSYN_RXN_p: PRPPSYN-RXN:NIL | C5H9O8P + C10H12N5O13P3 => 0.9 H1 + C10H12N5O7P1 + C5H8O14P3 | compartment p | - | - | -
[B]_DIAMINOPIMDECARB_RXN_p: DIAMINOPIMDECARB-RXN:Diaminopimelate decarboxylase | H1 + C7H14N2O4 => C6H15N2O2 + C1O2 | compartment p | - | - | -
[B]_RIBULOSE_BISPHOSPHATE_CARBOXYLASE_RXN_p: RIBULOSE-BISPHOSPHATE-CARBOXYLASE-RXN:Ribulose-bisphosphate carboxylase | C1O2 + C5H8O11P2 + H2O1 => 2 H1 + 2 C3H4O7P1 | compartment p | - | - | -
[B]_PGLYCDEHYDROG_RXN_p: PGLYCDEHYDROG-RXN:Phosphoglycerate dehydrogenase | C21H26N7O14P2 + C3H4O7P1 <=> H1 + C21H27N7O14P2 + C3H2O7P1 | compartment p | - | - | -
[B]_RXN_9663_p: RXN-9663:Enoyl-[acyl-carrier protein] reductase (NADPH, B-specific) | C16H29OX + C21H27N7O14P2 + H1 => C16H31OX + C21H26N7O14P2 | compartment p | - | - | -
[B]_1.2.1.2_RXN_p: 1.2.1.2-RXN:NIL | C21H26N7O14P2 + C1H1O2 => C1O2 + C21H27N7O14P2 | compartment p | - | - | -
[B]_RXN_13202_p: RXN-13202:carbamoyl-phosphate synthetase I | H2O1 + C1O2 + H4N1 + 2 C10H12N5O13P3 => HO4P + 2.8 H1 + C1H2N1O5P1 + 2 C10H12N5O10P2 | compartment p | - | - | -
[B]_ASPCARBTRANS_RXN_p: ASPCARBTRANS-RXN:Aspartate carbamoyltransferase | C4H6N1O4 + C1H2N1O5P1 => H1 + HO4P + C5H6N2O5 | compartment p | - | - | -
[B]_DIHYDROOROT_RXN_p: DIHYDROOROT-RXN:Dihydroorotase | H1 + C5H6N2O5 => C5H5N2O4 + H2O1 | compartment p | - | - | -
[B]_OROTATE_REDUCTASE_NADH_RXN_p: OROTATE-REDUCTASE-NADH-RXN | C5H5N2O4 + C21H26N7O14P2 => C5H2N2O4 + C21H27N7O14P2 + 2 H1 | compartment p | - | - | -
[B]_RXN_9661_p: RXN-9661:Enoyl-[acyl-carrier protein] reductase (NADPH, B-specific) | H1 + C12H21OX + C21H27N7O14P2 => C21H26N7O14P2 + C12H23OX | compartment p | - | - | -
[B]_RXN_9653_p: RXN-9653:3-oxoacyl-[acyl-carrier protein] synthase | H1 + C12H23OX + C24H33N7O19P3S1 => C14H25O2X + C21H32N7O16P3S1 + C1O2 | compartment p | - | - | -
[B]_RXN_9536_p: RXN-9536:3-oxoacyl-[acyl-carrier protein] reductase | C14H25O2X + H1 + C21H26N7O17P3 => C14H27O2X + C21H25N7O17P3 | compartment p | - | - | -
[B]_RXN_5682_p: RXN-5682:NIL | C21H25N7O17P3 + C10H12N1O5 => C1O2 + C21H26N7O17P3 + C9H11N1O3 | compartment p | - | - | -
[B]_RXN0_5224_p: RXN0-5224:NIL | H2O1 + C1O2 <=> C1H1O3 + H1 | compartment p | - | - | -
[B]_ACETYL_COA_CARBOXYLTRANSFER_RXN_p: ACETYL-COA-CARBOXYLTRANSFER-RXN:Acetyl-CoA carboxylase | C1H1O3 + C23H34N7O17P3S1 + C10H12N5O13P3 => 0.9 H1 + C24H33N7O19P3S1 + HO4P + C10H12N5O10P2 | compartment p | - | - | -
[B]_RXN_9652_p: RXN-9652:3-oxoacyl-[acyl-carrier protein] synthase | C10H19OX + H1 + C24H33N7O19P3S1 => C12H21O2X + C1O2 + C21H32N7O16P3S1 | compartment p | - | - | -
[B]_RXN_9532_p: RXN-9532:3-oxoacyl-[acyl-carrier protein] reductase | C12H21O2X + H1 + C21H26N7O17P3 => C21H25N7O17P3 + C12H23O2X | compartment p | - | - | -
[B]_MALIC_NADP_RXN_p: MALIC-NADP-RXN:Malate dehydrogenase (oxaloacetate decarboxylating) (NADP+) | C4H4O5 + C21H25N7O17P3 => C3H3O3 + C1O2 + C21H26N7O17P3 | compartment p | - | - | -
[B]_CARBAMATE_KINASE_RXN_p: CARBAMATE-KINASE-RXN:Carbamate kinase | H4N1 + C1O2 + C10H12N5O13P3 => 1.9 H1 + C1H2N1O5P1 + C10H12N5O10P2 | compartment p | - | - | -
[B]_ORNCARBAMTRANSFER_RXN_p: ORNCARBAMTRANSFER-RXN:Ornithine carbamoyltransferase | C5H13N2O2 + C1H2N1O5P1 <=> H1 + HO4P + C6H13N3O3 | compartment p | - | - | -
[B]_ARGSUCCINSYN_RXN_p: ARGSUCCINSYN-RXN:argininosuccinate synthetase | C4H6N1O4 + C6H13N3O3 + C10H12N5O13P3 => 1.55 H1 + C10H12N5O7P1 + C10H17N4O6 + H1O7P2 | compartment p | - | - | -
[B]_ARGSUCCINLYA_RXN_p: ARGSUCCINLYA-RXN:Argininosuccinate lyase | C10H17N4O6 => 0.07 H1 + C4H2O4 + C6H15N4O2 | compartment p | - | - | -
[B]_RXN_7978_p: RXN-7978:NIL | C40H56O2 + 2 H1 + 2 X + O2 => H2O1 + 2 X + C40H56O3 | compartment p | - | - | -
[B]_RXN_7979_p: RXN-7979:NIL | 2 H1 + O2 + C40H56O3 + 2 X => H2O1 + C40H56O4 + 2 X | compartment p | - | - | -
[B]_RXN_7984_p: RXN-7984:NIL | C6H7O6 + C40H56O4 => C6H5O6 + H2O1 + C40H56O3 | compartment p | - | - | -
[B]_RXN_7985_p: RXN-7985:NIL | C6H7O6 + C40H56O3 => C6H5O6 + C40H56O2 + H2O1 | compartment p | - | - | -
[B]_1.8.5.1_RXN_p: 1.8.5.1-RXN:Glutathione dehydrogenase (ascorbate) | C6H5O6 + 2 C10H16N3O6S1 => 0.09 H1 + C6H7O6 + C20H30N6O12S2 | compartment p | - | - | -
[B]_L_ASCORBATE_PEROXIDASE_RXN_p: L-ASCORBATE-PEROXIDASE-RXN:L-ascorbate peroxidase | C6H7O6 + H2O2 => C6H5O6 + 2 H2O1 | compartment p | - | - | -
[B]_MALTODEXGLUCOSID_RXN_p: MALTODEXGLUCOSID-RXN:NIL | H2O1 + C6H10O5 => C6H12O6 | compartment p | - | - | -
[B]_GLUCOKIN_RXN_p: GLUCOKIN-RXN:Glucokinase | C6H12O6 + C10H12N5O13P3 => 0.9 H1 + C6H11O9P1 + C10H12N5O10P2 | compartment p | - | - | -
[B]_PHOSPHOGLUCMUT_RXN_p: PHOSPHOGLUCMUT-RXN:|Phosphoglucomutase| | C6H11O9P1 ([B]_GLC_1_P_p) <=> C6H11O9P1 ([B]_GLC_6_P_p) | compartment p | - | - | -
[B]_PGLUCISOM_RXN_p: PGLUCISOM-RXN:Glucose-6-phosphate isomerase | C6H11O9P1 ([B]_GLC_6_P_p) <=> C6H11O9P1 ([B]_FRUCTOSE_6P_p) | compartment p | - | - | -
[B]_TRANSALDOL_RXN_p: TRANSALDOL-RXN:Transaldolase | C3H5O6P1 + C7H13O10P1 <=> C4H7O7P1 + C6H11O9P1 | compartment p | - | - | -
[B]_2TRANSKETO_RXN_p: 2TRANSKETO-RXN:Transketolase | C5H9O8P1 + C4H7O7P1 <=> C6H11O9P1 + C3H5O6P1 | compartment p | - | - | -
[B]_6PFRUCTPHOS_RXN_p: 6PFRUCTPHOS-RXN:NIL | C6H11O9P1 + C10H12N5O13P3 => 0.9 H1 + C6H10O12P2 + C10H12N5O10P2 | compartment p | - | - | -
[B]_F16BDEPHOS_RXN_p: F16BDEPHOS-RXN:Fructose-bisphosphatase | C6H10O12P2 + H2O1 => HO4P + C6H11O9P1 | compartment p | - | - | -
[B]_PYRUVATEORTHOPHOSPHATE_DIKINASE_RXN_p: PYRUVATEORTHOPHOSPHATE-DIKINASE-RXN:Pyruvate,phosphate dikinase | HO4P + C3H3O3 + C10H12N5O13P3 => C3H2O6P1 + 1.55 H1 + C10H12N5O7P1 + H1O7P2 | compartment p | - | - | -
[B]_2PGADEHYDRAT_RXN_p: 2PGADEHYDRAT-RXN:Phosphopyruvate hydratase | C3H4O7P1 <=> H2O1 + C3H2O6P1 | compartment p | - | - | -
[B]_DAHPSYN_RXN_p: DAHPSYN-RXN:2-dehydro-3-deoxyphosphoheptonate aldolase | C3H2O6P1 + H2O1 + C4H7O7P1 => C7H10O10P1 + HO4P | compartment p | - | - | -
[B]_3_DEHYDROQUINATE_SYNTHASE_RXN_p: 3-DEHYDROQUINATE-SYNTHASE-RXN:NIL | C7H10O10P1 => C7H9O6 + HO4P | compartment p | - | - | -
[B]_3_DEHYDROQUINATE_DEHYDRATASE_RXN_p: 3-DEHYDROQUINATE-DEHYDRATASE-RXN:NIL | C7H9O6 => C7H6O5 + H1 + H2O1 | compartment p | - | - | -
[B]_SHIKIMATE_5_DEHYDROGENASE_RXN_p: SHIKIMATE-5-DEHYDROGENASE-RXN:Shikimate 5-dehydrogenase | 2 H1 + C21H26N7O17P3 + C7H6O5 => C21H25N7O17P3 + C7H9O5 | compartment p | - | - | -
[B]_1.18.1.2_RXN_p: 1.18.1.2-RXN:Ferredoxin--NADP(+) reductase | C21H25N7O17P3 + H1 + 2 X => C21H26N7O17P3 + 2 X | compartment p | - | - | -
[B]_ACETOOHBUTREDUCTOISOM_RXN_p: ACETOOHBUTREDUCTOISOM-RXN:Ketol-acid reductoisomerase | H1 + C6H9O4 + C21H26N7O17P3 => C21H25N7O17P3 + C6H11O4 | compartment p | - | - | -
[B]_DIHYDROXYMETVALDEHYDRAT_RXN_p: DIHYDROXYMETVALDEHYDRAT-RXN:Dihydroxy-acid dehydratase | C6H11O4 => H2O1 + C6H9O3 | compartment p | - | - | -
[B]_DUTP_PYROP_RXN_p: DUTP-PYROP-RXN:dUTP pyrophosphatase | H2O1 + C9H11N2O14P3 => C9H11N2O8P + 1.64 H1 + H1O7P2 | compartment p | - | - | -
[B]_INORGPYROPHOSPHAT_RXN_p: INORGPYROPHOSPHAT-RXN:Inorganic pyrophosphatase | H2O1 + H1O7P2 => 0.55 H1 + 2 HO4P | compartment p | - | - | -
[B]_IGPSYN_RXN_p: IGPSYN-RXN:NIL | C12H13N1O9P1 + H1 => H2O1 + C1O2 + C11H12NO6P | compartment p | - | - | -
[B]_RXN0_2381_p: RXN0-2381:NIL | C11H12NO6P <=> C3H5O6P1 + C8H7N | compartment p | - | - | -
[B]_GAPOXNPHOSPHN_RXN_p: GAPOXNPHOSPHN-RXN:Glyceraldehyde 3-phosphate dehydrogenase (phosphorylating) | C3H5O6P1 + HO4P + C21H26N7O14P2 <=> H1 + C21H27N7O14P2 + C3H4O10P2 | compartment p | - | - | -
[B]_HOMOSERDEHYDROG_RXN_NAD_p: HOMOSERDEHYDROG-RXN:Homoserine dehydrogenase | C21H27N7O14P2 + H1 + C4H7N1O3 => C4H9N1O3 + C21H26N7O14P2 | compartment p | - | - | -
[B]_HOMOSERKIN_RXN_p: HOMOSERKIN-RXN:Homoserine kinase | C4H9N1O3 + C10H12N5O13P3 => C4H8N1O6P1 + 0.9 H1 + C10H12N5O10P2 | compartment p | - | - | -
[B]_THRESYN_RXN_p: THRESYN-RXN:Threonine synthase | C4H8N1O6P1 + H2O1 => HO4P + C4H9N1O3 | compartment p | - | - | -
[B]_RXN_1826_p: RXN-1826:starch phosphorylase | HO4P + C6H10O5 => C6H11O9P1 | compartment p | - | - | -
[B]_GLUC1PURIDYLTRANS_RXN_p: GLUC1PURIDYLTRANS-RXN:UTP--glucose-1-phosphate uridylyltransferase | 0.85 H1 + C6H11O9P1 + C9H12N2O15P3 <=> C15H22N2O17P2 + H1O7P2 | compartment p | - | - | -
[B]_RXN1F_66_p: RXN1F-66:NIL | C35H34N4O5MG1 + C20H39O7P2 <=> 0.65 H1 + C55H72N4O5MG1 + H1O7P2 | compartment p | - | - | -
[B]_RXN0_884_p: RXN0-884:NIL | 2 X + 2 H1 + C5H9O8P2 => H2O1 + 2 X + C5H9O7P2 | compartment p | - | - | -
[B]_GGPP_biosynthesis_p: HYPO GGPP biosynthesis | 0.02 H1 + 3 C5H9O7P2 + C5H9O7P2 => 3 H1O7P2 + C20H33O7P2 | compartment p | - | - | -
[B]_lycopene_biosynthesis_p: HYPO lycopene biosynthesis | 4 C53H80O2 + 2 C20H33O7P2 => C40H56 + 0.32 H1 + 4 C53H82O2 + 2 H1O7P2 | compartment p | - | - | -
[B]_Plastoquinol_Oxidase_p: Plastoquinol Oxidase p | 2 C53H82O2 + O2 => 2 H2O1 + 2 C53H80O2 | compartment p | - | - | - Closed in the default model.
[B]_Ferredoxin_Plastoquinone_Reductase_p: Ferredoxin Plastoquinone Reductase p | 2 H1 + 2 X + C53H80O2 => C53H82O2 + 2 X | compartment p | - | - | -
[B]_RXN490_3650_p: RXN490-3650:NIL | [B]_Photon + X + X => X + X | compartment p | - | - | -
[B]_FERREDOXIN_NITRITE_REDUCTASE_RXN_p: FERREDOXIN--NITRITE-REDUCTASE-RXN:Ferredoxin--nitrite reductase | 6 X + 8 H1 + N1O2 => H4N1 + 2 H2O1 + 6 X | compartment p | - | - | -
[B]_GLUTAMINESYN_RXN_p: GLUTAMINESYN-RXN:Glutamate--ammonia ligase | H4N1 + C5H8N1O4 + C10H12N5O13P3 => 0.9 H1 + HO4P + C5H10N2O3 + C10H12N5O10P2 | compartment p | - | - | -
[B]_GLUTAMIDOTRANS_RXN_p: GLUTAMIDOTRANS-RXN:NIL | C15H21N5O15P2 + C5H10N2O3 => H1 + C9H13N4O8P1 + C6H9N2O6P1 + C5H8N1O4 | compartment p | - | - | -
[B]_AICARTRANSFORM_RXN_p: AICARTRANSFORM-RXN:Phosphoribosylaminoimidazolecarboxamide formyltransferase | C9H13N4O8P1 + C20H21N7O7 => C19H21N7O6 + C10H13N4O9P1 | compartment p | - | - | -
[B]_IMPCYCLOHYDROLASE_RXN_p: IMPCYCLOHYDROLASE-RXN:NIL | C10H13N4O9P1 => H2O1 + C10H11N4O8P1 | compartment p | - | - | -
[B]_ADENYLOSUCCINATE_SYNTHASE_RXN_p: ADENYLOSUCCINATE-SYNTHASE-RXN:adenylosuccinate synthetase | C4H6N1O4 + C10H11N4O8P1 + C10H12N5O14P3 => 2.3 H1 + HO4P + C14H14N5O11P1 + C10H12N5O11P2 | compartment p | - | - | -
[B]_AMPSYN_RXN_p: AMPSYN-RXN:Adenylosuccinate lyase | C14H14N5O11P1 => C4H2O4 + C10H12N5O7P1 | compartment p | - | - | -
[B]_GDPREDUCT_RXN_p: GDPREDUCT-RXN:NIL | [B]_Red_Thioredoxin + C10H12N5O11P2 => [B]_Ox_Thioredoxin + 0.1 H1 + H2O1 + C10H12N5O10P2 | compartment p | - | - | -
[B]_DGDPKIN_RXN_p: DGDPKIN-RXN:NIL | 0.1 H1 + C10H12N5O10P2 + C10H12N5O13P3 => C10H12N5O13P3 + C10H12N5O10P2 | compartment p | - | - | -
[B]_THIOREDOXIN_REDUCT_NADPH_RXN_p: THIOREDOXIN-REDUCT-NADPH-RXN:Thioredoxin reductase (NADPH) | [B]_Ox_Thioredoxin + H1 + C21H26N7O17P3 => C21H25N7O17P3 + [B]_Red_Thioredoxin | compartment p | - | - | -
[B]_6PGLUCONDEHYDROG_RXN_p: 6PGLUCONDEHYDROG-RXN:Phosphogluconate dehydrogenase (decarboxylating) | C21H25N7O17P3 + C6H10O10P1 => C5H9O8P1 + C1O2 + C21H26N7O17P3 | compartment p | - | - | -
[B]_HOMOSERDEHYDROG_RXN_NADP_p: HOMOSERDEHYDROG-RXN:Homoserine dehydrogenase | H1 + C4H7N1O3 + C21H26N7O17P3 => C4H9N1O3 + C21H25N7O17P3 | compartment p | - | - | -
[B]_PREPHENATE_DEHYDROGENASE_NADP_RXN_p: PREPHENATE DEHYDROGENASE NADP RXN p | C10H8O6 + C21H25N7O17P3 => C21H26N7O17P3 + C1O2 + C9H7O4 | compartment p | - | - | -
[B]_MALATE_DEHYDROGENASE_NADP_RXN_p: MALATE-DEHYDROGENASE-NADP-RXN | H1 + C4H2O5 + C21H26N7O17P3 => C4H4O5 + C21H25N7O17P3 | compartment p | - | - | -
[B]_MALATE_DEH_RXN_p: MALATE-DEH-RXN:Malate dehydrogenase | C4H4O5 + C21H26N7O14P2 <=> H1 + C21H27N7O14P2 + C4H2O5 | compartment p | - | - | -
[B]_RXN_9658_p: RXN-9658:Enoyl-[acyl-carrier protein] reductase (NADPH, B-specific) | H1 + C6H9OX + C21H27N7O14P2 => C6H11OX + C21H26N7O14P2 | compartment p | - | - | -
[B]_RXN_9650_p: RXN-9650:3-oxoacyl-[acyl-carrier protein] synthase | C24H33N7O19P3S1 + H1 + C6H11OX => C1O2 + C21H32N7O16P3S1 + C8H13O2X | compartment p | - | - | -
[B]_RXN_9524_p: RXN-9524:3-oxoacyl-[acyl-carrier protein] reductase | H1 + C21H26N7O17P3 + C8H13O2X => C21H25N7O17P3 + C8H15O2X | compartment p | - | - | -
[B]_4.2.1.59_RXN_p: 4.2.1.59-RXN:3-hydroxyoctanoyl-[acyl-carrier protein] dehydratase | C8H15O2X => C8H13OX + H2O1 | compartment p | - | - | -
[B]_RXN_9659_p: RXN-9659:Enoyl-[acyl-carrier protein] reductase (NADPH, B-specific) | C8H13OX + H1 + C21H27N7O14P2 => C21H26N7O14P2 + C8H15OX | compartment p | - | - | -
[B]_RXN_8001_p: RXN-8001:NIL | H2O1 + 2 C21H26N7O14P2 + C6H12N3O1 => 2 C21H27N7O14P2 + 3 H1 + C6H9N3O2 | compartment p | - | - | -
[B]_RXN_9660_p: RXN-9660:Enoyl-[acyl-carrier protein] reductase (NADPH, B-specific) | H1 + C21H27N7O14P2 + C10H17OX => C10H19OX + C21H26N7O14P2 | compartment p | - | - | -
[B]_RXN_9531_p: RXN-9531:3-oxoacyl-[acyl-carrier protein] synthase | C3H2O3X + H1 + C10H19OX => C12H21O2X + C1O2 + HX | compartment p | - | - | -
[B]_PREPHENATEDEHYDROG_RXN_p: PREPHENATEDEHYDROG-RXN:Prephenate dehydrogenase | C10H8O6 + C21H26N7O14P2 => C21H27N7O14P2 + C1O2 + C9H7O4 | compartment p | - | - | -
[B]_RXN_7678_NAD_p: RXN-7678:NIL | C55H70N4O6MG1 + H1 + C21H27N7O14P2 => C21H26N7O14P2 + C55H72N4O6MG1 | compartment p | - | - | -
[B]_RXN_7679_p: RXN-7679:NIL | C55H72N4O6MG1 + 2 H1 + 2 X => 2 X + H2O1 + C55H72N4O5MG1 | compartment p | - | - | -
[B]_Phytol_biosynthesis_p: HYPO phytol biosynthesis | H2O1 + 2.34 H1 + 3 C21H26N7O17P3 + C20H33O7P2 => C20H40O + 3 C21H25N7O17P3 + H1O7P2 | compartment p | - | - | -
[B]_GLU6PDEHYDROG_RXN_p: GLU6PDEHYDROG-RXN:Glucose-6-phosphate 1-dehydrogenase | C21H25N7O17P3 + C6H11O9P1 => H1 + C21H26N7O17P3 + C6H9O9P1 | compartment p | - | - | -
[B]_6PGLUCONOLACT_RXN_p: 6PGLUCONOLACT-RXN:NIL | H2O1 + C6H9O9P1 => C6H10O10P1 + H1 | compartment p | - | - | -
[B]_ACETOOHBUTSYN_RXN_p: ACETOOHBUTSYN-RXN:Acetolactate synthase | H1 + C3H3O3 + C4H5O3 => C6H9O4 + C1O2 | compartment p | - | - | -
[B]_ASPARTATEKIN_RXN_p: ASPARTATEKIN-RXN:Aspartate kinase | 0.1 H1 + C4H6N1O4 + C10H12N5O13P3 => C4H6N1O7P1 + C10H12N5O10P2 | compartment p | - | - | -
[B]_ASPARTATE_SEMIALDEHYDE_DEHYDROGENASE_RXN_p: ASPARTATE-SEMIALDEHYDE-DEHYDROGENASE-RXN:Aspartate-semialdehyde dehydrogenase | C4H6N1O7P1 + H1 + C21H26N7O17P3 => C4H7N1O3 + HO4P + C21H25N7O17P3 | compartment p | - | - | -
[B]_DIHYDRODIPICSYN_RXN_p: DIHYDRODIPICSYN-RXN:dihydrodipicolinate synthase | C3H3O3 + C4H7N1O3 => C7H5N1O4 + H1 + 2 H2O1 | compartment p | - | - | -
[B]_DIHYDROPICRED_RXN_NADP_p: DIHYDROPICRED-RXN:Dihydrodipicolinate reductase | C7H5N1O4 + H1 + C21H26N7O17P3 => C21H25N7O17P3 + C7H7N1O4 | compartment p | - | - | -
[B]_RXN_7737_p: RXN-7737:NIL | C7H7N1O4 + H1 + H2O1 + C5H8N1O4 => C7H14N2O4 + C5H4O5 | compartment p | - | - | -
[B]_GLUTAMATE_SYNTHASE_FERREDOXIN_RXN_p: GLUTAMATE-SYNTHASE-FERREDOXIN-RXN:Glutamate synthase (ferredoxin) | C5H4O5 + 2 H1 + C5H10N2O3 + 2 X => 2 X + 2 C5H8N1O4 | compartment p | - | - | -